SRR9220207.asm1 (Gibbons-Lab/2021_microbiome_course_data): Nucleotides and nucleic acids
Organism: an organism or community that the file does not name
10 reactions and 7 genes.
The model file names no subsystems; reactions are grouped by the subsystem or pathway that their identifiers have in BiGG, VMH, KEGG or MetaCyc, so a group may be only a fragment of its pathway.

- ATP + Deoxycytidine -> ADP + DCMP + H+ in the cytosol. Deoxycytidine kinase (EC 2.7.1.145, 2.7.1.213, 2.7.1.74), encoded by k141_95_18.
- ATP + Deoxyinosine -> ADP + DIMP C10H12N4O7P + H+ in the cytosol. Deoxyinosine kinase, encoded by k141_125_23.
- GTP + NAD+ -> GDP + H+ + NADP+ in the cytosol. NAD kinase  GTP (EC 2.7.1.23), encoded by k141_101_24.
- DATP + NAD+ -> DADP + H+ + NADP+ in the cytosol. NAD kinase  dATP (EC 2.7.1.23), encoded by k141_101_24.
- DGTP + NAD+ -> DGDP + H+ + NADP+ in the cytosol. NAD kinase  dGTP (EC 2.7.1.23), encoded by k141_101_24.
- DCTP + NAD+ -> DCDP + H+ + NADP+ in the cytosol. NAD kinase  dCTP (EC 2.7.1.23), encoded by k141_101_24.
- DTTP + NAD+ -> DTDP + H+ + NADP+ in the cytosol. NAD kinase  dTTP (EC 2.7.1.23), encoded by k141_101_24.
- ATP + N2-Formyl-N1-(5-phospho-D-ribosyl)glycinamide + L-Glutamine + H2O -> ADP + 2-(Formamido)-N1-(5-phospho-D-ribosyl)acetamidine + L-Glutamate + 2 H+ + Phosphate in the cytosol. Phosphoribosylformylglycinamidine synthase (EC 6.3.5.3), encoded by k141_140_67 and k141_140_68 and k141_140_69.
- ATP + 2-(Formamido)-N1-(5-phospho-D-ribosyl)acetamidine -> ADP + 5-amino-1-(5-phospho-D-ribosyl)imidazole + H+ + Phosphate in the cytosol. Phosphoribosylaminoimidazole synthetase (EC 6.3.3.1), encoded by k141_140_65.
- 2 H2O + O2 + Urate -> Allantoin + CO2 + Hydrogen peroxide in the cytosol. Uricase (EC 1.7.3.3), no gene assigned.